KBase model GCF_001027025.1: Galactose metabolism
Organism: Kosmotoga pacifica
8 reactions and 7 genes.
The model file names no subsystems; reactions are grouped by the subsystem or pathway that their identifiers have in BiGG, VMH, KEGG or MetaCyc, so a group may be only a fragment of its pathway.

1. ATP:D-tagatose-6-phosphate 1-phosphotransferase, EC 2.7.1.11, 2.7.1.144, 2.7.1.56
   ATP + D-Tagatose 6-phosphate <=> ADP + H+ + D-Tagatose 1,6-biphosphate  (cytosol)
   Genes: IX53_RS04560 and IX53_RS00400
   KEGG R03236

2. UDPglucose 4-epimerase, EC 5.1.3.2
   UDP-glucose <=> UDP-galactose  (cytosol)
   Genes: IX53_RS01845
   KEGG R00291

3. UTP:alpha-D-galactose-1-phosphate uridylyltransferase, EC 2.7.7.10
   UTP + D-Galactose 1-phosphate <=> PPi + UDP-galactose  (cytosol)
   Genes: IX53_RS08645 and IX53_RS07335
   KEGG R00502

4. a-galactosidase (stachyose), EC 3.2.1.22
   H2O + Stachyose => Galactose + Melitose  (cytosol)
   Genes: IX53_RS05300
   KEGG R06152

5. melibiose galactohydrolase, EC 3.2.1.22
   H2O + Melibiose <=> D-Glucose + Galactose  (cytosol)
   Genes: IX53_RS05300
   KEGG R06091

6. ATP:D-galactose 1-phosphotransferase, EC 2.7.1.6
   ATP + Galactose <=> ADP + H+ + D-Galactose 1-phosphate  (cytosol)
   Genes: IX53_RS07270
   KEGG R01092

7. Raffinose galactohydrolase, EC 3.2.1.22
   H2O + Melitose => Sucrose + Galactose  (cytosol)
   Genes: IX53_RS05300
   KEGG R06070

8. rxn03838, EC 3.2.1.22
   H2O + Manninotriose => Galactose + Melibiose  (cytosol)
   Genes: IX53_RS05300
   KEGG R06096